Vitamin B2 metabolism in Staphylococcus epidermidis NIH05005
Subsystem of AGORA2 Staphylococcus epidermidis NIH05005, a genome-scale metabolic model of Staphylococcus epidermidis NIH05005, version 2.01. It holds 12 reactions and 14 genes.

1. 3,4-Dihydroxy-2-butanone-4-phosphate synthase (DB4PS), EC 4.1.99.12
   D-ribulose 5-phosphate(2-) => 3,4-dihydroxy-2-butanone 4-phosphate + Formate + H+  (cytosol)
   Genes: 979220.3.1735_6.peg
   MetaNetX MNXR26412

2. riboflavin synthase (RBFSa), EC 2.5.1.9
   4-(1-D-Ribitylamino)-5-aminouracil + 3,4-dihydroxy-2-butanone 4-phosphate => 6,7-Dimethyl-8-(1-D-ribityl)lumazine + 2 H2O + phosphate  (cytosol)
   Genes: 979220.3.1734_8.peg
   MetaNetX MNXR82301

3. riboflavin synthase (RBFSb), EC 2.5.1.9
   2 6,7-Dimethyl-8-(1-D-ribityl)lumazine => 4-(1-D-Ribitylamino)-5-aminouracil + Riboflavin  (cytosol)
   Genes: 979220.3.1736_10.peg
   MetaNetX MNXR84099

4. Riboflavin Kinase (RBFK), EC 2.7.1.26
   ATP + Riboflavin => ADP + FMN + H+  (cytosol)
   Genes: 979220.3.833_19_17.peg
   KEGG R00549; MetaNetX MNXR103429

5. FMN Adenylyltransferase (FMNAT), EC 2.7.7.2
   ATP + FMN + H+ => FAD + Diphosphate  (cytosol)
   Genes: 979220.3.833_19_17.peg
   Rhea 17240; KEGG R00161; MetaNetX MNXR95501

6. diaminohydroxyphosphoribosylaminopryrimidine deaminase (25drapp) (DHPPDA2), EC 3.5.4.26
   2,5-Diamino-6-(ribosylamino)-4-(3H)-pyrimidinone 5-phosphate + H2O + H+ => 5-Amino-6-(5-phosphoribosylamino)uracil + Ammonium  (cytosol)
   Genes: 979220.3.1737_2_5.peg

7. 5-amino-6-(5-phosphoribosylamino)uracil reductase (APRAUR), EC 1.1.1.193
   5-Amino-6-(5-phosphoribosylamino)uracil + H+ + NADPH => 5-Amino-6-(5-phosphoribitylamino)uracil + NADP+  (cytosol)
   Genes: 979220.3.1737_2_5.peg
   MetaNetX MNXR745

8. pyrimidine phosphatase (PMDPHT), EC 3.1.3.-
   5-Amino-6-(5-phosphoribitylamino)uracil + H2O => 4-(1-D-Ribitylamino)-5-aminouracil + phosphate  (cytosol)
   Genes: 979220.3.2256.peg
   MetaNetX MNXR4352

9. Ferroxidase (FERO), EC 1.16.3.1
   4 Fe2+ + 4 H+ + O2 => 4 Fe3+ + 2 H2O  (cytosol)
   Genes: HMPREF9974_RS02755
   MetaNetX MNXR2250

10. GTP cyclohydrolase II (GTPCII), EC 3.5.4.25
   GTP + 3 H2O => 2,5-Diamino-6-hydroxy-4-(5-phosphoribosylamino)-pyrimidine + Formate + 2 H+ + Diphosphate  (cytosol)
   Genes: 979220.3.1735_6.peg
   MetaNetX MNXR2835

11. diaminohydroxyphosphoribosylaminopyrimidine deaminase (DHPPDA), EC 3.5.4.26
   2,5-Diamino-6-hydroxy-4-(5-phosphoribosylamino)-pyrimidine + H2O + H+ => 5-Amino-6-(5-phosphoribosylamino)uracil + Ammonium  (cytosol)
   Genes: HMPREF9974_RS03230 and HMPREF9974_RS03230
   MetaNetX MNXR82287

12. GTP diphosphokinase (GTPDPK), EC 2.7.6.5
   ATP + GTP => AMP + Guanosine 3-diphosphate 5-triphosphate + H+  (cytosol)
   Genes: HMPREF9974_RS08390 or (EQW00_RS02425 or WP_002503943.1 or HMPREF9974_RS11040 or EQW00_RS06100 or HMPREF9974_RS04105)
   MetaNetX MNXR69192

Genes: 979220.3.1737_2_5.peg, 979220.3.1735_6.peg, HMPREF9974_RS03230, HMPREF9974_RS02755, 979220.3.833_19_17.peg, HMPREF9974_RS08390, EQW00_RS02425, WP_002503943.1, HMPREF9974_RS11040, EQW00_RS06100, HMPREF9974_RS04105, 979220.3.2256.peg, 979220.3.1734_8.peg, 979220.3.1736_10.peg